One subsystem of 1357994.3 (emmamglass/PATHGENN), a genome-scale metabolic model of Campylobacter jejuni subsp. jejuni 00-2425: 8 reactions and 18 genes.
The model file names no subsystems; reactions are grouped by the subsystem or pathway that their identifiers have in BiGG, VMH, KEGG or MetaCyc, so a group may be only a fragment of its pathway.
Gene identifiers with a prefix, such as cje:Cj0790, appear to be sequence matches in KEGG and can belong to other species.

- 10-Formyltetrahydrofolate + H2O ⇌ Formate + H+ + Tetrahydrofolate in the cytosol. Formyltetrahydrofolate Hydrolase (EC 3.5.1.10), encoded by cje:Cj0790.
- Formate + NAD → NADH + CO2 in the cytosol. Nad+ Oxidoreductase (EC 1.17.1.9, 1.2.1.2), encoded by ars:ADJ73_15355 or cjj:CJJ81176_1504 or cje:Cj1511c or cje:Cj1509c or cje:Cj1510c or chyo:CHH_1521.
- 2-Phosphoglycolate + H2O → Glycolate + Phosphate in the cytosol. Phosphoglycolate Phosphatase, Glyoxysomal (EC 3.1.3.18), encoded by cje:Cj1233 or cje:Cj1477c.
- NAD + Glycolate ⇌ Glyoxalate + NADH + H+ in the cytosol. Glycolate dehydrogenase (NAD) (EC 1.1.1.26, 1.1.1.29, 1.1.99.14), encoded by cje:Cj0373.
- O2 + Glycolate → H2O2 + Glyoxalate in the cytosol. (S)-2-Hydroxy-Acid Oxidase (EC 1.1.3.15), encoded by ftq:RO31_1351 or cje:Cj0991c or dao:Desac_0637 or dhd:Dhaf_0706 or cje:Cj1213c.
- 2 H2O2 → 2 H2O + O2 in the cytosol. CAT (EC 1.11.1.21, 1.11.1.6), encoded by cje:Cj1385.
- Ethylmalonyl-CoA ⇌ (2R)-ethylmalonyl-CoA in the cytosol. (2S)-ethylmalonyl-CoA epimerase (EC 5.1.99.1), encoded by cjb:BN148_1301.
- H2O + NAD + Glycolaldehyde → NADH + 2 H+ + Glycolate in the cytosol. Glycolaldehyde Dehydrogenase (EC 1.2.1.21), encoded by cjs:CJS3_0481.

Genes: ars:ADJ73_15355, cjj:CJJ81176_1504, cje:Cj1511c, cje:Cj1509c, cje:Cj1510c, chyo:CHH_1521, cje:Cj0790, cje:Cj1233, cje:Cj1477c, cje:Cj1385, cjb:BN148_1301, cjs:CJS3_0481, cje:Cj0373, ftq:RO31_1351, cje:Cj0991c, dao:Desac_0637, dhd:Dhaf_0706, cje:Cj1213c

Subsystem: Glyoxylate and dicarboxylate metabolism